Organism: Rattus norvegicus
Category: Metabolic

## Summary
A triglyceride (TG, triacylglycerol, TAG, or triacylglyceride) is an ester derived from glycerol and three fatty acids. Triglycerides are the main constituents of body fat in humans and other animals, as well as vegetable fat. They are also present in the blood to enable the bidirectional transference of adipose fat and blood glucose from the liver, and are a major component of human skin oils (Wikipedia). De novo biosynthesis of triglycerides is also known as the phosphatidic acid pathway, and it is mainly associated with the liver and adipose tissue. All membrane-localized enzymes are coloured dark green in the image. First, dihydroxyacetone phosphate (or glycerone phosphate) from glycolysis is used by the cytosolic enzyme glycerol-3-phosphate dehydrogenase [NAD(+)] to synthesize sn-glycerol 3-phosphate. Second, the mitochondrial outer membrane enzyme glycerol-3-phosphate acyltransferase esterifies an acyl-group to the sn-1 position of sn-glycerol 3-phosphate to form 1-acyl-sn-glycerol 3-phosphate (lysophosphatidic acid or LPA). The next three steps are localized to the endoplasmic reticulum membrane. The enzyme 1-acyl-sn-glycerol-3-phosphate acyltransferase converts LPA into phosphatidic acid (1,2-diacyl-sn-glycerol 3-phosphate) by esterifying an acyl-group to the sn-2 position of the glycerol backbone. Next, magnesium-dependent phosphatidate phosphatase catalyzes the conversion of phosphatidic acid into diacylglycerol. Last, the enzyme diacylglycerol O-acyltransferase synthesizes triacylglycerol from diacylglycerol and a fatty acyl-CoA.

## Proteins
Glycerol-3-phosphate dehydrogenase [NAD(+)] (Gpd1l, D3ZAP9); Glycerol-3-phosphate acyltransferase 2, mitochondrial (Gpat2, D3ZI76); 1-acylglycerol-3-phosphate O-acyltransferase 1; Lipin 2; Diacylglycerol O-acyltransferase 1 (Dgat1, Q9ERM3)

## Metabolites
Coenzyme A; DG(18:1(11Z)/20:5(5Z,8Z,11Z,14Z,17Z)/0:0); Dihydroxyacetone phosphate; Docosahexaenoyl-CoA; Eicosapentaenoyl-CoA; Glycerol 3-phosphate; Hydrogen Ion; LPA(18:1(11Z)/0:0); NAD; NADH; PA(18:1(11Z)/20:5(5Z,8Z,11Z,14Z,17Z)); Phosphate; TG(18:1(11Z)/20:5(5Z,8Z,11Z,14Z,17Z)/22:6(4Z,7Z,10Z,13Z,16Z,19Z)); Water; cis-Vaccenoyl-CoA

## Reactions and transport
1. NADH + Dihydroxyacetone phosphate + Hydrogen Ion => NAD + Glycerol 3-phosphate; catalyst: Glycerol-3-phosphate dehydrogenase [NAD(+)], cytoplasmic (Gpd1l)
2. Glycerol 3-phosphate + cis-Vaccenoyl-CoA => Coenzyme A + LPA(18:1(11Z)/0:0); catalyst: Glycerol-3-phosphate acyltransferase 2, mitochondrial (Gpat2)
3. Transport: LPA(18:1(11Z)/0:0) [Mitochondrial Outer Membrane] => LPA(18:1(11Z)/0:0) [Endoplasmic Reticulum Membrane]
4. Eicosapentaenoyl-CoA + LPA(18:1(11Z)/0:0) => Coenzyme A + PA(18:1(11Z)/20:5(5Z,8Z,11Z,14Z,17Z)); catalyst: 1-acylglycerol-3-phosphate O-acyltransferase 1
5. Water + PA(18:1(11Z)/20:5(5Z,8Z,11Z,14Z,17Z)) => DG(18:1(11Z)/20:5(5Z,8Z,11Z,14Z,17Z)/0:0) + Phosphate; catalyst: Lipin 2
6. Docosahexaenoyl-CoA + DG(18:1(11Z)/20:5(5Z,8Z,11Z,14Z,17Z)/0:0) => Coenzyme A + TG(18:1(11Z)/20:5(5Z,8Z,11Z,14Z,17Z)/22:6(4Z,7Z,10Z,13Z,16Z,19Z)); catalyst: Diacylglycerol O-acyltransferase (Dgat1)

## Linked pathways
Glycolysis via Dihydroxyacetone phosphate

Pathway: De Novo Triacylglycerol Biosynthesis TG(18:1(11Z)/20:5(5Z,8Z,11Z,14Z,17Z)/22:6(4Z,7Z,10Z,13Z,16Z,19Z)) (SMP0090348, PW091368)